A KEGG organism pathway
Organism: Enterobacter quasiroggenkampii (Prokaryotes > Bacteria > Enterobacteria > Enterobacter) (part 2 of 2)
Genes are placed on KEGG's reference pathway by orthology. The organism may not use every step.

Further reactions
* 2-Oxoglutarate <=> Succinyl-CoA. 2-Oxoglutarate + CoA + NAD+ <=> Succinyl-CoA + CO2 + NADH + H+ (R08549, EC 1.2.1.105). Catalysed by 2-oxoglutarate dehydrogenase E1 component: sucA (OM418_06160); dihydrolipoyl dehydrogenase: lpdA; 2-oxoglutarate dehydrogenase E2 component (dihydrolipoamide succinyltransferase): odhB (OM418_06165).
* 4-Aminobutanoate <=> Succinate semialdehyde. 4-Aminobutanoate + 2-Oxoglutarate <=> Succinate semialdehyde + L-Glutamate (R01648, EC 2.6.1.19). Catalysed by 4-aminobutyrate aminotransferase: OM418_01340, puuE (OM418_09750).
* L-Glutamate <=> L-Glutamyl-tRNA(Glu). tRNA(Glu) + L-Glutamate + ATP <=> L-Glutamyl-tRNA(Glu) + Diphosphate + AMP (R05578, EC 6.1.1.17). Catalysed by glutamyl-tRNA synthetase: gltX (OM418_15855).
* L-Glutamyl-tRNA(Glu) <=> (S)-4-Amino-5-oxopentanoate. L-Glutamyl-tRNA(Glu) + NADPH + H+ <=> (S)-4-Amino-5-oxopentanoate + tRNA(Glu) + NADP+ (R04109, EC 1.2.1.70). Catalysed by glutamyl-tRNA reductase: hemA (OM418_12715).
* (S)-4-Amino-5-oxopentanoate <=> 5-Aminolevulinate. 5-Aminolevulinate <=> (S)-4-Amino-5-oxopentanoate (R02272, EC 5.4.3.8). Catalysed by glutamate-1-semialdehyde 2,1-aminomutase: hemL (OM418_03880).
* 5-Aminolevulinate <=> Porphobilinogen. 2 5-Aminolevulinate <=> Porphobilinogen + 2 H2O (R00036, EC 4.2.1.24). Catalysed by porphobilinogen synthase: hemB (OM418_04455).
* Porphobilinogen <=> Hydroxymethylbilane. 4 Porphobilinogen + H2O <=> Hydroxymethylbilane + 4 Ammonia (R00084, EC 2.5.1.61). Catalysed by hydroxymethylbilane synthase: hemC (OM418_21375).
* Hydroxymethylbilane <=> Uroporphyrinogen III. Hydroxymethylbilane <=> Uroporphyrinogen III + H2O (R03165, EC 4.2.1.75). Catalysed by uroporphyrinogen-III synthase: hemD (OM418_21380).
* Uroporphyrinogen III <=> Precorrin 2. 2 S-Adenosyl-L-methionine + Uroporphyrinogen III <=> 2 S-Adenosyl-L-homocysteine + Precorrin 2 (R03194, EC 2.1.1.107). Catalysed by uroporphyrin-III C-methyltransferase / precorrin-2 dehydrogenase / sirohydrochlorin ferrochelatase: cysG (OM418_17510), cysG (OM418_20600); uroporphyrin-III C-methyltransferase: hemX (OM418_21385).
* Precorrin 2 <=> Sirohydrochlorin. Precorrin 2 + NAD+ <=> Sirohydrochlorin + NADH + H+ (R03947, EC 1.3.1.76). Catalysed by uroporphyrin-III C-methyltransferase / precorrin-2 dehydrogenase / sirohydrochlorin ferrochelatase: cysG.
* Isocitrate <=> Glyoxylate. Isocitrate <=> Succinate + Glyoxylate (R00479, EC 4.1.3.1). Catalysed by isocitrate/methylisocitrate lyase: aceA.
* 3-Phospho-D-glycerate <=> 3-Phosphonooxypyruvate. 3-Phospho-D-glycerate + NAD+ <=> 3-Phosphonooxypyruvate + NADH + H+ (R01513, EC 1.1.1.95). Catalysed by D-3-phosphoglycerate dehydrogenase / 2-oxoglutarate reductase: serA (OM418_18275), OM418_20950.
* Glycerone phosphate <=> Methylglyoxal. Glycerone phosphate <=> Methylglyoxal + Orthophosphate (R01016, EC 4.2.3.3). Catalysed by methylglyoxal synthase: mgsA (OM418_07495).
* D-Ribose 5-phosphate <=> 5-Phospho-alpha-D-ribose 1-diphosphate. ATP + D-Ribose 5-phosphate <=> AMP + 5-Phospho-alpha-D-ribose 1-diphosphate (R01049, EC 2.7.6.1). Catalysed by ribose-phosphate pyrophosphokinase: prs (OM418_12730).
* L-Lysine <=> N6-Hydroxy-L-lysine. L-Lysine + Oxygen + NADPH + H+ <=> N6-Hydroxy-L-lysine + NADP+ + H2O (R00448, EC 1.14.13.59). Catalysed by lysine N6-hydroxylase: OM418_14010.
* N6-Hydroxy-L-lysine <=> N6-Acetyl-N6-hydroxy-L-lysine. Acetyl-CoA + N6-Hydroxy-L-lysine <=> CoA + N6-Acetyl-N6-hydroxy-L-lysine (R03168, EC 2.3.1.102). Catalysed by acetyl CoA:N6-hydroxylysine acetyl transferase: OM418_14000.
* N6-Acetyl-N6-hydroxy-L-lysine <=> N2-Citryl-N6-acetyl-N6-hydroxy-L-lysine. Citrate + N6-Acetyl-N6-hydroxy-L-lysine + ATP <=> N2-Citryl-N6-acetyl-N6-hydroxy-L-lysine + AMP + Diphosphate (R10090, EC 6.3.2.38). Catalysed by N2-citryl-N6-acetyl-N6-hydroxylysine synthase: OM418_13995.
* N2-Citryl-N6-acetyl-N6-hydroxy-L-lysine <=> Aerobactin. N2-Citryl-N6-acetyl-N6-hydroxy-L-lysine + N6-Acetyl-N6-hydroxy-L-lysine + ATP <=> Aerobactin + AMP + Diphosphate (R10091, EC 6.3.2.39). Catalysed by aerobactin synthase: iucC (OM418_14005).
* L-Serine <=> O-Acetyl-L-serine. L-Serine + Acetyl-CoA <=> O-Acetyl-L-serine + CoA (R00586, EC 2.3.1.30). Catalysed by serine O-acetyltransferase: cysE (OM418_00605).
* Hydrogen sulfide + O-Acetyl-L-serine <=> Acetate + L-Cysteine. O-Acetyl-L-serine + Hydrogen sulfide <=> L-Cysteine + Acetate (R00897, EC 2.5.1.47). Catalysed by cysteine synthase: OM418_04855, cysK (OM418_15935).
* L-Serine <=> 5,10-Methylenetetrahydromethanopterin. L-Serine + 5,6,7,8-Tetrahydromethanopterin <=> 5,10-Methylenetetrahydromethanopterin + Glycine + H2O (R09099, EC 2.1.2.1). Catalysed by glycine hydroxymethyltransferase: OM418_16495.
* 2-Phospho-D-glycerate <=> 3-Phospho-D-glycerate (R01518, EC 5.4.2.11, 5.4.2.12). Catalysed by 2,3-bisphosphoglycerate-dependent phosphoglycerate mutase: gpmA (OM418_06300); 2,3-bisphosphoglycerate-independent phosphoglycerate mutase: gpmM (OM418_00580); 2,3-bisphosphoglycerate-dependent phosphoglycerate mutase: gpmB (OM418_03190).
* alpha-D-Glucose 6-phosphate <=> beta-D-Fructose 6-phosphate (R02740, EC 5.3.1.9). Catalysed by glucose-6-phosphate isomerase: pgi.
* 4-Hydroxybenzoate <=> Phenol. 4-Hydroxybenzoate <=> Phenol + CO2 (R01238, EC 4.1.1.61). Catalysed by vanillate/4-hydroxybenzoate decarboxylase subunit C: OM418_17420; flavin prenyltransferase: OM418_15475, OM418_17425; vanillate/4-hydroxybenzoate decarboxylase subunit D: OM418_17415.
* Formate <=> CO2. Formate + NAD+ <=> H+ + CO2 + NADH (R00519, EC 1.17.1.9). Catalysed by formate dehydrogenase major subunit: fdnG (OM418_21915); formate dehydrogenase iron-sulfur subunit: fdxH (OM418_21920); formate dehydrogenase subunit gamma: fdoI (OM418_21925).
* S-(Hydroxymethyl)glutathione <=> S-Formylglutathione. S-(Hydroxymethyl)glutathione + NAD+ <=> S-Formylglutathione + NADH + H+ (R06983, EC 1.1.1.284). Catalysed by S-(hydroxymethyl)glutathione dehydrogenase / alcohol dehydrogenase: OM418_10630.
* S-Formylglutathione <=> Formate. S-Formylglutathione + H2O <=> Formate + Glutathione (R00527, EC 3.1.2.12). Catalysed by S-formylglutathione hydrolase: fghA (OM418_14805).
* D-Gluconic acid <=> 6-Phospho-D-gluconate. ATP + D-Gluconic acid <=> ADP + 6-Phospho-D-gluconate (R01737, EC 2.7.1.12). Catalysed by gluconokinase: gntK (OM418_01435).
* D-Gluconic acid <=> 2-Keto-D-gluconic acid. D-Gluconic acid + NADP+ <=> 2-Keto-D-gluconic acid + NADPH + H+ (R01739, EC 1.1.1.215). Catalysed by glyoxylate/hydroxypyruvate/2-ketogluconate reductase: ghrB.
* 2-Dehydro-3-deoxy-D-gluconate <=> (4S)-4,6-Dihydroxy-2,5-dioxohexanoate. 2-Dehydro-3-deoxy-D-gluconate + NAD+ <=> (4S)-4,6-Dihydroxy-2,5-dioxohexanoate + NADH + H+ (R01542, EC 1.1.1.127). Catalysed by 2-dehydro-3-deoxy-D-gluconate 5-dehydrogenase: kduD (OM418_17855).
* L-Aspartate 4-semialdehyde <=> (2S,4S)-4-Hydroxy-2,3,4,5-tetrahydrodipicolinate. L-Aspartate 4-semialdehyde + Pyruvate <=> (2S,4S)-4-Hydroxy-2,3,4,5-tetrahydrodipicolinate + H2O (R10147, EC 4.3.3.7). Catalysed by 4-hydroxy-tetrahydrodipicolinate synthase: OM418_10275, OM418_10925, dapA (OM418_16100).
* L-2,4-Diaminobutanoate <=> 1,3-Diaminopropane. L-2,4-Diaminobutanoate <=> 1,3-Diaminopropane + CO2 (R07650, EC 4.1.1.86). Catalysed by L-2,4-diaminobutyrate decarboxylase: OM418_14575.
* 2-Oxohept-3-enedioate <=> 2,4-Dihydroxyhept-2-enedioate. 2-Oxohept-3-enedioate + H2O <=> 2,4-Dihydroxyhept-2-enedioate (R04132, EC 4.2.1.-). Catalysed by 2-oxo-hept-3-ene-1,7-dioate hydratase: hpaH (OM418_02860).
* 3-Hydroxypimeloyl-CoA <=> 3-Oxopimeloyl-CoA. 3-Hydroxypimeloyl-CoA + NAD+ <=> 3-Oxopimeloyl-CoA + NADH + H+ (R05305, EC 1.1.1.35). Catalysed by 3-hydroxyacyl-CoA dehydrogenase / enoyl-CoA hydratase / 3-hydroxybutyryl-CoA epimerase: fadJ; 3-hydroxyacyl-CoA dehydrogenase / enoyl-CoA hydratase / 3-hydroxybutyryl-CoA epimerase / enoyl-CoA isomerase: fadB.
* 3-Oxopimeloyl-CoA <=> Glutaryl-CoA. 3-Oxopimeloyl-CoA + CoA <=> Glutaryl-CoA + Acetyl-CoA (R05586, EC 2.3.1.16). Catalysed by acetyl-CoA acyltransferase: fadI, fadA.
* 5-Hydroxyisourate <=> 5-Hydroxy-2-oxo-4-ureido-2,5-dihydro-1H-imidazole-5-carboxylate. 5-Hydroxyisourate + H2O <=> 5-Hydroxy-2-oxo-4-ureido-2,5-dihydro-1H-imidazole-5-carboxylate (R06601, EC 3.5.2.17). Catalysed by 5-hydroxyisourate hydrolase: uraH (OM418_00320), uraH (OM418_07685).
* 5-Hydroxy-2-oxo-4-ureido-2,5-dihydro-1H-imidazole-5-carboxylate <=> (S)-Allantoin. 5-Hydroxy-2-oxo-4-ureido-2,5-dihydro-1H-imidazole-5-carboxylate <=> (S)-Allantoin + CO2 (R06604, EC 4.1.1.97). Catalysed by 2-oxo-4-hydroxy-4-carboxy-5-ureidoimidazoline decarboxylase: uraD (OM418_07680).
* (S)-Allantoin <=> Allantoate. (S)-Allantoin + H2O <=> Allantoate (R02425, EC 3.5.2.5). Catalysed by allantoinase: puuE (OM418_07710).
* Urea <=> HCO3- + Ammonia. Urea + 2 H2O <=> HCO3- + 2 Ammonia (R13420, EC 3.5.1.5). Catalysed by urease subunit alpha: ureC (OM418_18950); urease subunit beta: OM418_18945; urease subunit gamma: OM418_18940.
* Ammonia <=> L-Glutamine. ATP + L-Glutamate + Ammonia <=> ADP + Orthophosphate + L-Glutamine (R00253, EC 6.3.1.2). Catalysed by glutamine synthetase: glnA (OM418_21980).
* Allantoate <=> (S)-Ureidoglycine. Allantoate + H2O <=> (S)-Ureidoglycine + Ammonia + CO2 (R02423, EC 3.5.3.9). Catalysed by allantoate deiminase: hpxK (OM418_07765).
* Urate <=> 5-Hydroxyisourate. Urate + NADH + H+ + Oxygen <=> 5-Hydroxyisourate + NAD+ + H2O (R09514, EC 1.14.13.113). Catalysed by FAD-dependent urate hydroxylase: hpxO (OM418_07675).
* Dimethyl sulfide <=> Dimethyl sulfoxide. Dimethyl sulfide + Menaquinone + H2O <=> Dimethyl sulfoxide + Menaquinol (R09501, EC 1.8.5.3). Catalysed by anaerobic dimethyl sulfoxide reductase subunit A: dmsA (OM418_07205); anaerobic dimethyl sulfoxide reductase subunit B: dmsB (OM418_07210); anaerobic dimethyl sulfoxide reductase subunit C: OM418_07215.
* 3'-Phosphoadenylyl sulfate <=> Adenylyl sulfate. 3'-Phosphoadenylyl sulfate + H2O <=> Adenylyl sulfate + Orthophosphate (R00508, EC 3.1.3.7). Catalysed by 3'(2'), 5'-bisphosphate nucleotidase: cysQ (OM418_02220).
* O-Succinyl-L-homoserine + Hydrogen sulfide <=> L-Homocysteine + Succinate (R01288, EC 2.5.1.48). Catalysed by cystathionine gamma-synthase: metB (OM418_21690).
* Hydrogen sulfide <=> Polysulfide. n Hydrogen sulfide + n Quinone <=> Polysulfide + n Hydroquinone (R10152, EC 1.8.5.4). Catalysed by sulfide:quinone oxidoreductase: OM418_16260.
* Thiosulfate <=> Sulfite. Thiosulfate + Cyanide ion <=> Sulfite + Thiocyanate (R01931, EC 2.8.1.1). Catalysed by thiosulfate/3-mercaptopyruvate sulfurtransferase: sseA (OM418_16400); thiosulfate sulfurtransferase: glpE (OM418_20785).
* Carbamoyl phosphate <=> Ammonia + CO2. ATP + Ammonia + HCO3- <=> ADP + Carbamoyl phosphate + H2O (R00150, EC 2.7.2.2). Catalysed by carbamate kinase: arcC (OM418_02480), OM418_17000.
* D-Glucose 1-phosphate <=> UDP-glucose. UTP + D-Glucose 1-phosphate <=> Diphosphate + UDP-glucose (R00289, EC 2.7.7.9). Catalysed by UTP--glucose-1-phosphate uridylyltransferase: galU (OM418_12545), galF (OM418_14295).
* UDP-glucose <=> UDP-glucuronate. UDP-glucose + H2O + 2 NAD+ <=> UDP-glucuronate + 2 NADH + 2 H+ (R00286, EC 1.1.1.22). Catalysed by UDPglucose 6-dehydrogenase: ugd (OM418_14230).
* O-Phospho-L-serine <=> L-Serine. O-Phospho-L-serine + H2O <=> L-Serine + Orthophosphate (R00582, EC 3.1.3.3). Catalysed by phosphoserine phosphatase: serB (OM418_03145).
* (R)-Lactate <=> Pyruvate. (R)-Lactate + NAD+ <=> Pyruvate + NADH + H+ (R00704, EC 1.1.1.28). Catalysed by D-lactate dehydrogenase (quinone): dld (OM418_14670); D-lactate dehydrogenase: OM418_10115.
* Ethanol <=> Acetaldehyde. Ethanol + NADP+ <=> Acetaldehyde + NADPH + H+ (R00746, EC 1.1.1.2). Catalysed by alcohol/geraniol dehydrogenase (NADP+): OM418_19850.
* Ethanol <=> Acetaldehyde. Ethanol + NAD+ <=> Acetaldehyde + NADH + H+ (R00754, EC 1.1.1.1). Catalysed by S-(hydroxymethyl)glutathione dehydrogenase / alcohol dehydrogenase: OM418_10630; acetaldehyde dehydrogenase / alcohol dehydrogenase: adhE; alcohol dehydrogenase, propanol-preferring: adhP (OM418_11505); alcohol dehydrogenase: fucO (OM418_21865).
* D-Fructose 1-phosphate <=> Glycerone phosphate. D-Fructose 1-phosphate <=> Glycerone phosphate + D-Glyceraldehyde (R02568, EC 4.1.2.13). Catalysed by fructose-bisphosphate aldolase, class II: OM418_01655, fbaA; fructose-bisphosphate aldolase, class I: fbaB.
* D-Glucose 1-phosphate <=> alpha-D-Glucose. D-Glucose 1-phosphate + H2O <=> alpha-D-Glucose + Orthophosphate (R00947, EC 3.1.3.10). Catalysed by glucose-1-phosphatase: agp (OM418_07820); glucose-1-phosphatase: yihX (OM418_21965).
* alpha-D-Glucose <=> beta-D-Glucose (R01602, EC 5.1.3.3). Catalysed by aldose 1-epimerase: galM (OM418_06305).
* beta-D-Glucose <=> beta-D-Glucose 6-phosphate. ATP + beta-D-Glucose <=> ADP + beta-D-Glucose 6-phosphate (R01600, EC 2.7.1.2). Catalysed by glucokinase: glk (OM418_15795).
* alpha-D-Glucose <=> alpha-D-Glucose 6-phosphate. ATP + alpha-D-Glucose <=> ADP + alpha-D-Glucose 6-phosphate (R01786, EC 2.7.1.2). Catalysed by glucokinase: glk.
* D-Glucose 1-phosphate <=> alpha-D-Glucose 6-phosphate (R00959, EC 5.4.2.2). Catalysed by phosphoglucomutase: pgm (OM418_06050).
* Butanal <=> Butanoyl-CoA. Butanal + CoA + NAD+ <=> Butanoyl-CoA + NADH + H+ (R01172, EC 1.2.1.10). Catalysed by acetaldehyde dehydrogenase / alcohol dehydrogenase: adhE.
* myo-Inositol <=> 2,4,6/3,5-Pentahydroxycyclohexanone. myo-Inositol + NAD+ <=> 2,4,6/3,5-Pentahydroxycyclohexanone + NADH + H+ (R01183, EC 1.1.1.18). Catalysed by myo-inositol 2-dehydrogenase / D-chiro-inositol 1-dehydrogenase: iolG (OM418_16235).
* 2,4,6/3,5-Pentahydroxycyclohexanone <=> 3D-3,5/4-Trihydroxycyclohexane-1,2-dione. 2,4,6/3,5-Pentahydroxycyclohexanone <=> 3D-3,5/4-Trihydroxycyclohexane-1,2-dione + H2O (R02782, EC 4.2.1.44). Catalysed by inosose dehydratase: iolE (OM418_16205).
* 3D-3,5/4-Trihydroxycyclohexane-1,2-dione <=> 5-Deoxy-D-glucuronate. 3D-3,5/4-Trihydroxycyclohexane-1,2-dione + H2O <=> 5-Deoxy-D-glucuronate (R08603, EC 3.7.1.22). Catalysed by 3D-(3,5/4)-trihydroxycyclohexane-1,2-dione acylhydrolase (decyclizing): iolD (OM418_16240).
* 5-Deoxy-D-glucuronate <=> 2-Deoxy-5-keto-D-gluconic acid (R08503, EC 5.3.1.30). Catalysed by 5-deoxy-glucuronate isomerase: iolB (OM418_16200).
* 2-Deoxy-5-keto-D-gluconic acid <=> 2-Deoxy-5-keto-D-gluconic acid 6-phosphate. 2-Deoxy-5-keto-D-gluconic acid + ATP <=> 2-Deoxy-5-keto-D-gluconic acid 6-phosphate + ADP (R05661, EC 2.7.1.92). Catalysed by 5-dehydro-2-deoxygluconokinase: iolC (OM418_16210).
* Benzoyl phosphate <=> Benzoate. Benzoyl phosphate + H2O <=> Benzoate + Orthophosphate (R01421, EC 3.6.1.7). Catalysed by acylphosphatase: yccX (OM418_07540).
* D-Glucuronate <=> D-Fructuronate (R01482, EC 5.3.1.12). Catalysed by glucuronate isomerase: uxaC.
* Pyridoxine <=> Pyridoxal. Pyridoxine + NADP+ <=> Pyridoxal + NADPH + H+ (R01708, EC 1.1.1.65). Catalysed by pyridoxine 4-dehydrogenase: OM418_09620.
* Pyridoxamine <=> Pyridoxal. Pyridoxamine + H2O + Oxygen <=> Pyridoxal + Ammonia + Hydrogen peroxide (R01710, EC 1.4.3.5). Catalysed by pyridoxamine 5'-phosphate oxidase: pdxH (OM418_09400).
* Pyridoxine <=> Pyridoxal. Pyridoxine + Oxygen <=> Pyridoxal + Hydrogen peroxide (R01711, EC 1.4.3.5). Catalysed by pyridoxamine 5'-phosphate oxidase: pdxH.
* L-Homoserine <=> O-Phospho-L-homoserine. ATP + L-Homoserine <=> ADP + O-Phospho-L-homoserine (R01771, EC 2.7.1.39). Catalysed by homoserine kinase: thrB (OM418_03245).
* O-Phospho-L-homoserine <=> L-Threonine. O-Phospho-L-homoserine + H2O <=> L-Threonine + Orthophosphate (R01466, EC 4.2.3.1). Catalysed by threonine synthase: thrC (OM418_03250).
* L-Threonine <=> Glycine. L-Threonine <=> Glycine + Acetaldehyde (R00751, EC 4.1.2.48). Catalysed by threonine aldolase: ltaE (OM418_07085).
* L-Homoserine <=> L-Aspartate 4-semialdehyde. L-Homoserine + NAD+ <=> L-Aspartate 4-semialdehyde + NADH + H+ (R01773, EC 1.1.1.3). Catalysed by bifunctional aspartokinase / homoserine dehydrogenase 1: thrA; bifunctional aspartokinase / homoserine dehydrogenase 2: OM418_21685.
* L-Homoserine <=> L-Aspartate 4-semialdehyde. L-Homoserine + NADP+ <=> L-Aspartate 4-semialdehyde + NADPH + H+ (R01775, EC 1.1.1.3). Catalysed by bifunctional aspartokinase / homoserine dehydrogenase 1: thrA; bifunctional aspartokinase / homoserine dehydrogenase 2: OM418_21685.
* L-Homoserine <=> O-Succinyl-L-homoserine. Succinyl-CoA + L-Homoserine <=> CoA + O-Succinyl-L-homoserine (R01777, EC 2.3.1.46). Catalysed by homoserine O-succinyltransferase/O-acetyltransferase: metA (OM418_01135).
* Pectin <=> Pectate. Pectin + n H2O <=> n Methanol + Pectate (R02362, EC 3.1.1.11). Catalysed by pectinesterase: OM418_06365.
* L-Rhamnose <=> L-Rhamnulose (R02437, EC 5.3.1.14). Catalysed by L-rhamnose isomerase: rhaA (OM418_21855).
* L-Rhamnulose <=> L-Rhamnulose 1-phosphate. ATP + L-Rhamnulose <=> ADP + L-Rhamnulose 1-phosphate (R03014, EC 2.7.1.5). Catalysed by rhamnulokinase: rhaB (OM418_21850).
* L-Rhamnulose 1-phosphate <=> (S)-Lactaldehyde + Glycerone phosphate. L-Rhamnulose 1-phosphate <=> Glycerone phosphate + (S)-Lactaldehyde (R02263, EC 4.1.2.19). Catalysed by rhamnulose-1-phosphate aldolase: rhaD (OM418_21860).
* D-Mannonate <=> D-Fructuronate. D-Mannonate + NAD+ <=> D-Fructuronate + NADH + H+ (R02454, EC 1.1.1.57). Catalysed by fructuronate reductase: OM418_10045.
* 4-Hydroxyphenylacetate <=> 3,4-Dihydroxyphenylacetate. 4-Hydroxyphenylacetate + Oxygen + NADH + H+ <=> 3,4-Dihydroxyphenylacetate + NAD+ + H2O (R02698, EC 1.14.14.9). Catalysed by 4-hydroxyphenylacetate 3-monooxygenase: hpaB (OM418_02840); flavin reductase (NADH): OM418_02835.
* N-Succinyl-LL-2,6-diaminoheptanedioate <=> LL-2,6-Diaminoheptanedioate. N-Succinyl-LL-2,6-diaminoheptanedioate + H2O <=> Succinate + LL-2,6-Diaminoheptanedioate (R02734, EC 3.5.1.18). Catalysed by succinyl-diaminopimelate desuccinylase: dapE (OM418_16065).
* LL-2,6-Diaminoheptanedioate <=> meso-2,6-Diaminoheptanedioate (R02735, EC 5.1.1.7). Catalysed by diaminopimelate epimerase: dapF (OM418_21355).
* meso-2,6-Diaminoheptanedioate <=> L-Lysine. meso-2,6-Diaminoheptanedioate <=> L-Lysine + CO2 (R00451, EC 4.1.1.20). Catalysed by diaminopimelate decarboxylase: lysA (OM418_17825).
* Oxamate + Carbamoyl phosphate <=> Oxalureate. Carbamoyl phosphate + Oxamate <=> Orthophosphate + Oxalureate (R02937, EC 2.1.3.5). Catalysed by oxamate carbamoyltransferase: OM418_07720.
* D-Fructose <=> D-Fructose 1-phosphate. Protein N(pi)-phospho-L-histidine + D-Fructose <=> Protein histidine + D-Fructose 1-phosphate (R03232, EC 2.7.1.202). Catalysed by fructose PTS system EIIBC or EIIC component: fruA (OM418_14835).
* 2-Carboxy-2,5-dihydro-5-oxofuran-2-acetate <=> 2-Oxo-2,3-dihydrofuran-5-acetate. 2-Carboxy-2,5-dihydro-5-oxofuran-2-acetate <=> 2-Oxo-2,3-dihydrofuran-5-acetate + CO2 (R03470, EC 4.1.1.44). Catalysed by 4-carboxymuconolactone decarboxylase: OM418_05435, OM418_11140.
* Geraniol <=> Geranial. Geraniol + NADP+ <=> Geranial + NADPH + H+ (R03581, EC 1.1.1.183). Catalysed by alcohol/geraniol dehydrogenase (NADP+): OM418_19850.
* 7-Methyl-3-oxo-6-octenoyl-CoA <=> 5-Methylhex-4-enoyl-CoA + Acetyl-CoA. 7-Methyl-3-oxo-6-octenoyl-CoA + CoA <=> 5-Methylhex-4-enoyl-CoA + Acetyl-CoA (R08091, EC 2.3.1.16). Catalysed by acetyl-CoA acyltransferase: fadI, fadA.
* (2E)-5-Methylhexa-2,4-dienoyl-CoA <=> 3-Hydroxy-5-methylhex-4-enoyl-CoA. (2E)-5-Methylhexa-2,4-dienoyl-CoA + H2O <=> 3-Hydroxy-5-methylhex-4-enoyl-CoA (R08093, EC 4.2.1.17). Catalysed by enoyl-CoA hydratase: OM418_10190; 3-hydroxyacyl-CoA dehydrogenase / enoyl-CoA hydratase / 3-hydroxybutyryl-CoA epimerase: fadJ; 3-hydroxyacyl-CoA dehydrogenase / enoyl-CoA hydratase / 3-hydroxybutyryl-CoA epimerase / enoyl-CoA isomerase: fadB.
* 3-Hydroxy-5-methylhex-4-enoyl-CoA <=> 5-Methyl-3-oxo-4-hexenoyl-CoA. 3-Hydroxy-5-methylhex-4-enoyl-CoA + NAD+ <=> 5-Methyl-3-oxo-4-hexenoyl-CoA + NADH + H+ (R08094, EC 1.1.1.35). Catalysed by 3-hydroxyacyl-CoA dehydrogenase / enoyl-CoA hydratase / 3-hydroxybutyryl-CoA epimerase: fadJ; 3-hydroxyacyl-CoA dehydrogenase / enoyl-CoA hydratase / 3-hydroxybutyryl-CoA epimerase / enoyl-CoA isomerase: fadB.
* 5-Methyl-3-oxo-4-hexenoyl-CoA <=> 3-Methylcrotonyl-CoA. 5-Methyl-3-oxo-4-hexenoyl-CoA + CoA <=> 3-Methylcrotonyl-CoA + Acetyl-CoA (R08095, EC 2.3.1.16). Catalysed by acetyl-CoA acyltransferase: fadI, fadA.
* 4-Hydroxyphenylglyoxylate <=> 4-Hydroxybenzaldehyde. 4-Hydroxyphenylglyoxylate <=> 4-Hydroxybenzaldehyde + CO2 (R02672, EC 4.1.1.7). Catalysed by benzoylformate decarboxylase: OM418_05505.
* O-Phospho-L-serine <=> 3-Phosphonooxypyruvate. O-Phospho-L-serine + 2-Oxoglutarate <=> 3-Phosphonooxypyruvate + L-Glutamate (R04173, EC 2.6.1.52). Catalysed by phosphoserine aminotransferase: serC (OM418_07255).
* 2,3,4,5-Tetrahydrodipicolinate <=> (2S,4S)-4-Hydroxy-2,3,4,5-tetrahydrodipicolinate. 2,3,4,5-Tetrahydrodipicolinate + NAD+ + H2O <=> (2S,4S)-4-Hydroxy-2,3,4,5-tetrahydrodipicolinate + NADH + H+ (R04198, EC 1.17.1.8). Catalysed by 4-hydroxy-tetrahydrodipicolinate reductase: dapB (OM418_03345).
* 2,3,4,5-Tetrahydrodipicolinate <=> (2S,4S)-4-Hydroxy-2,3,4,5-tetrahydrodipicolinate. 2,3,4,5-Tetrahydrodipicolinate + NADP+ + H2O <=> (2S,4S)-4-Hydroxy-2,3,4,5-tetrahydrodipicolinate + NADPH + H+ (R04199, EC 1.17.1.8). Catalysed by 4-hydroxy-tetrahydrodipicolinate reductase: dapB.
* Protoanemonin <=> cis-Acetylacrylate. Protoanemonin + H2O <=> cis-Acetylacrylate (R05510, EC 3.1.1.45). Catalysed by carboxymethylenebutenolidase: OM418_21260.
* 2,3,4,5-Tetrahydrodipicolinate <=> N-Succinyl-2-L-amino-6-oxoheptanedioate. Succinyl-CoA + 2,3,4,5-Tetrahydrodipicolinate + H2O <=> CoA + N-Succinyl-2-L-amino-6-oxoheptanedioate (R04365, EC 2.3.1.117). Catalysed by 2,3,4,5-tetrahydropyridine-2,6-dicarboxylate N-succinyltransferase: dapD (OM418_03930).
* N-Succinyl-LL-2,6-diaminoheptanedioate <=> N-Succinyl-2-L-amino-6-oxoheptanedioate. N-Succinyl-LL-2,6-diaminoheptanedioate + 2-Oxoglutarate <=> N-Succinyl-2-L-amino-6-oxoheptanedioate + L-Glutamate (R04475, EC 2.6.1.17). Catalysed by acetylornithine/N-succinyldiaminopimelate aminotransferase: OM418_20560.
* cis-4-Carboxymethylenebut-2-en-4-olide <=> 2-Maleylacetate. cis-4-Carboxymethylenebut-2-en-4-olide + H2O <=> 2-Maleylacetate (R03893, EC 3.1.1.45). Catalysed by carboxymethylenebutenolidase: OM418_21260.
* Chloroacetaldehyde <=> Chloroacetic acid. Chloroacetaldehyde + NAD+ + H2O <=> Chloroacetic acid + NADH + H+ (R05286, EC 1.2.1.3). Catalysed by aldehyde dehydrogenase (NAD+): OM418_02710.
* trans-3-Chloro-2-propene-1-ol <=> trans-3-Chloroallyl aldehyde. trans-3-Chloro-2-propene-1-ol + NAD+ <=> trans-3-Chloroallyl aldehyde + NADH + H+ (R05233, EC 1.1.1.1). Catalysed by S-(hydroxymethyl)glutathione dehydrogenase / alcohol dehydrogenase: OM418_10630; acetaldehyde dehydrogenase / alcohol dehydrogenase: adhE; alcohol dehydrogenase, propanol-preferring: adhP; alcohol dehydrogenase: fucO.
* trans-3-Chloroallyl aldehyde <=> trans-3-Chloroacrylic acid. trans-3-Chloroallyl aldehyde + H2O <=> trans-3-Chloroacrylic acid + 2 H+ (R05237, EC 1.2.1.3). Catalysed by aldehyde dehydrogenase (NAD+): OM418_02710.
* cis-3-Chloro-2-propene-1-ol <=> cis-3-Chloroallyl aldehyde. cis-3-Chloro-2-propene-1-ol + NAD+ <=> cis-3-Chloroallyl aldehyde + NADH + H+ (R05234, EC 1.1.1.1). Catalysed by S-(hydroxymethyl)glutathione dehydrogenase / alcohol dehydrogenase: OM418_10630; acetaldehyde dehydrogenase / alcohol dehydrogenase: adhE; alcohol dehydrogenase, propanol-preferring: adhP; alcohol dehydrogenase: fucO.
* cis-3-Chloroallyl aldehyde <=> cis-3-Chloroacrylic acid. cis-3-Chloroallyl aldehyde + H2O <=> cis-3-Chloroacrylic acid + 2 H+ (R05238, EC 1.2.1.3). Catalysed by aldehyde dehydrogenase (NAD+): OM418_02710.
* Phenylacetaldehyde <=> Phenylacetic acid. Phenylacetaldehyde + NAD+ + H2O <=> Phenylacetic acid + NADH + H+ (R02536, EC 1.2.1.39). Catalysed by phenylacetaldehyde dehydrogenase: OM418_10145.
* Benzoylacetyl-CoA <=> Benzoyl-CoA. Benzoylacetyl-CoA + CoA <=> Benzoyl-CoA + Acetyl-CoA (R05506, EC 2.3.1.16). Catalysed by acetyl-CoA acyltransferase: fadI, fadA.
* cis-2-Chloro-4-carboxymethylenebut-2-en-1,4-olide <=> 2-Chloromaleylacetate. cis-2-Chloro-4-carboxymethylenebut-2-en-1,4-olide + H2O <=> 2-Chloromaleylacetate (R05511, EC 3.1.1.45). Catalysed by carboxymethylenebutenolidase: OM418_21260.
* trans-4-Carboxymethylenebut-2-en-4-olide <=> 2-Maleylacetate. trans-4-Carboxymethylenebut-2-en-4-olide + H2O <=> 2-Maleylacetate (R06838, EC 3.1.1.45). Catalysed by carboxymethylenebutenolidase: OM418_21260.
* D-Mannonate <=> 2-Dehydro-3-deoxy-D-gluconate. D-Mannonate <=> 2-Dehydro-3-deoxy-D-gluconate + H2O (R05606, EC 4.2.1.8). Catalysed by mannonate dehydratase: uxuA (OM418_15000); mannonate dehydratase: OM418_10030.
* 2,5-Dichloro-carboxymethylenebut-2-en-4-olide <=> 2,5-Dichloro-4-oxohex-2-enedioate. 2,5-Dichloro-carboxymethylenebut-2-en-4-olide + H2O <=> 2,5-Dichloro-4-oxohex-2-enedioate (R06835, EC 3.1.1.45). Catalysed by carboxymethylenebutenolidase: OM418_21260.
* 1-Hydroxymethylnaphthalene <=> 1-Naphthaldehyde. 1-Hydroxymethylnaphthalene + NAD+ <=> 1-Naphthaldehyde + NADH + H+ (R06917, EC 1.1.1.1). Catalysed by S-(hydroxymethyl)glutathione dehydrogenase / alcohol dehydrogenase: OM418_10630; acetaldehyde dehydrogenase / alcohol dehydrogenase: adhE; alcohol dehydrogenase, propanol-preferring: adhP; alcohol dehydrogenase: fucO.
* (2-Naphthyl)methanol <=> 2-Naphthaldehyde. (2-Naphthyl)methanol + NAD+ <=> 2-Naphthaldehyde + NADH + H+ (R06927, EC 1.1.1.1). Catalysed by S-(hydroxymethyl)glutathione dehydrogenase / alcohol dehydrogenase: OM418_10630; acetaldehyde dehydrogenase / alcohol dehydrogenase: adhE; alcohol dehydrogenase, propanol-preferring: adhP; alcohol dehydrogenase: fucO.
* alpha-Oxo-benzeneacetic acid <=> Benzaldehyde. alpha-Oxo-benzeneacetic acid <=> Benzaldehyde + CO2 (R01764, EC 4.1.1.7). Catalysed by benzoylformate decarboxylase: OM418_05505.
* Trinitrotoluene <=> 4-Hydroxylamino-2,6-dinitrotoluene. Trinitrotoluene + 2 NADPH + 2 H+ <=> 4-Hydroxylamino-2,6-dinitrotoluene + 2 NADP+ + H2O (R08014, EC 1.-.-.-). Catalysed by nitroreductase: nfsA (OM418_06880); nitroreductase / dihydropteridine reductase: nfsB (OM418_05325); N-ethylmaleimide reductase: OM418_09330, OM418_10365.
* Trinitrotoluene <=> 4-Hydroxylamino-2,6-dinitrotoluene. Trinitrotoluene + 2 NADH + 2 H+ <=> 4-Hydroxylamino-2,6-dinitrotoluene + 2 NAD+ + H2O (R08017, EC 1.-.-.-). Catalysed by nitroreductase: nfsA; nitroreductase / dihydropteridine reductase: nfsB; N-ethylmaleimide reductase: OM418_09330, OM418_10365.
* Trinitrotoluene <=> 2-Hydroxylamino-4,6-dinitrotoluene. Trinitrotoluene + 2 NADH + 2 H+ <=> 2-Hydroxylamino-4,6-dinitrotoluene + 2 NAD+ + H2O (R08042, EC 1.-.-.-). Catalysed by nitroreductase: nfsA; nitroreductase / dihydropteridine reductase: nfsB; N-ethylmaleimide reductase: OM418_09330, OM418_10365.
* Nerol <=> cis-Citral. Nerol + NADP+ <=> cis-Citral + NADPH + H+ (R08083, EC 1.1.1.183). Catalysed by alcohol/geraniol dehydrogenase (NADP+): OM418_19850.
* 5-Fluoromuconolactone <=> 2-Maleylacetate. 5-Fluoromuconolactone + H2O <=> 2-Maleylacetate + Hydrofluoric acid (R08120, EC 3.1.1.45). Catalysed by carboxymethylenebutenolidase: OM418_21260.
* 4-Fluoromuconolactone <=> 2-Maleylacetate. 4-Fluoromuconolactone + H2O <=> 2-Maleylacetate + Hydrofluoric acid (R08121, EC 3.1.1.45). Catalysed by carboxymethylenebutenolidase: OM418_21260.
* 2,3,5-Trichlorodienelactone <=> 2,3,5-Trichloromaleylacetate. 2,3,5-Trichlorodienelactone + H2O <=> 2,3,5-Trichloromaleylacetate (R09136, EC 3.1.1.45). Catalysed by carboxymethylenebutenolidase: OM418_21260.
* 3-Chloro-2-methyldienelactone <=> 3-Chloro-2-methylmaleylacetate. 3-Chloro-2-methyldienelactone + H2O <=> 3-Chloro-2-methylmaleylacetate (R09220, EC 3.1.1.45). Catalysed by carboxymethylenebutenolidase: OM418_21260.
* 2-Chloro-5-methyl-cis-dienelactone <=> 2-Chloro-5-methylmaleylacetate. 2-Chloro-5-methyl-cis-dienelactone + H2O <=> 2-Chloro-5-methylmaleylacetate (R09222, EC 3.1.1.45). Catalysed by carboxymethylenebutenolidase: OM418_21260.
* Gallate <=> 1,2,3-Trihydroxybenzene. Gallate <=> 1,2,3-Trihydroxybenzene + CO2 (R03247, EC 4.1.1.59). Catalysed by gallate decarboxylase subunit C: OM418_11255.
* 1D-chiro-Inositol <=> 1-Keto-D-chiro-inositol. 1D-chiro-Inositol + NAD+ <=> 1-Keto-D-chiro-inositol + NADH + H+ (R09951, EC 1.1.1.369). Catalysed by myo-inositol 2-dehydrogenase / D-chiro-inositol 1-dehydrogenase: iolG.
* Methanesulfonic acid <=> Sulfite. Methanesulfonic acid + Reduced FMN + Oxygen <=> FMN + Sulfite + H2O + Formaldehyde (R10206, EC 1.14.14.34, 1.14.14.5). Catalysed by FMN reductase: ssuE (OM418_07400); alkanesulfonate monooxygenase: ssuD (OM418_07390).
* Oxamate <=> Ammonia + Oxalate. Oxamate + H2O <=> Oxalate + Ammonia (R11617, EC 3.5.1.126). Catalysed by oxamate amidohydrolase: hpxW (OM418_07730).
* 3,24-Dioxocholest-4-en-26-oyl-CoA <=> 3-Oxochol-4-en-24-oyl-CoA. 3,24-Dioxocholest-4-en-26-oyl-CoA + CoA <=> 3-Oxochol-4-en-24-oyl-CoA + Propanoyl-CoA (R13467, EC 2.3.1.16). Catalysed by acetyl-CoA acyltransferase: fadI, fadA.
* 3,22-Dioxochol-4-en-24-oyl-CoA <=> 3-Oxopregnene-20-carboxyl-CoA. 3,22-Dioxochol-4-en-24-oyl-CoA + CoA <=> 3-Oxopregnene-20-carboxyl-CoA + Acetyl-CoA (R13471, EC 2.3.1.16). Catalysed by acetyl-CoA acyltransferase: fadI, fadA.
* 3-[(3aS,4S,5R,7aS)-5-Hydroxy-7a-methyl-1-oxooctahydro-1H-inden-4-yl]-3-oxopropanoyl-CoA <=> (3aS,4S,5R,7aS)-5-Hydroxy-7a-methyl-1-oxooctahydro-1H-indene-4-carboxyl-CoA + Acetyl-CoA. 3-[(3aS,4S,5R,7aS)-5-Hydroxy-7a-methyl-1-oxooctahydro-1H-inden-4-yl]-3-oxopropanoyl-CoA + CoA <=> (3aS,4S,5R,7aS)-5-Hydroxy-7a-methyl-1-oxooctahydro-1H-indene-4-carboxyl-CoA + Acetyl-CoA (R13479, EC 2.3.1.16). Catalysed by acetyl-CoA acyltransferase: fadI, fadA.
* 9-Carboxy-6-methyl-3,7-dioxononanoyl-CoA <=> 7-Carboxy-4-methyl-5-oxoheptanoyl-CoA. 9-Carboxy-6-methyl-3,7-dioxononanoyl-CoA + CoA <=> 7-Carboxy-4-methyl-5-oxoheptanoyl-CoA + Acetyl-CoA (R13483, EC 2.3.1.16). Catalysed by acetyl-CoA acyltransferase: fadI, fadA.

Other genes on the map
* kduI (OM418_17860): 5-dehydro-4-deoxy-D-glucuronate isomerase [K01815; EC 5.3.1.17]
* fdx (OM418_16425): ISC system 2Fe-2S type ferredoxin [K04755]

The pathway described above: Microbial metabolism in diverse environments - Enterobacter quasiroggenkampii
KEGG pathway equ01120

Modules complete in this genome
* Pentose phosphate pathway (Pentose phosphate cycle) (M00004)
* Pentose phosphate pathway, oxidative phase, glucose-6P => ribulose-5P (M00006)
* Pentose phosphate pathway, non-oxidative phase, fructose-6P => ribose-5P (M00007)
* Entner-Doudoroff pathway, glucose-6P => glyceraldehyde-3P + pyruvate (M00008)
* Assimilatory sulfate reduction, sulfate => H2S (M00176)
* Homoprotocatechuate degradation, homoprotocatechuate => 2-oxohept-3-enedioate (M00533)
* Ascorbate degradation, ascorbate => D-xylulose-5P (M00550)
* Assimilatory nitrate reduction, nitrate => ammonia (M00531)
* Dissimilatory nitrate reduction, nitrate => ammonia (M00530)
* Galacturonate degradation, bacteria, galacturonate => pyruvate + glyceraldehyde-3P (M00631)
* Phosphate acetyltransferase-acetate kinase pathway, acetyl-CoA => acetate (M00579)
* CAM (Crassulacean acid metabolism), dark (M00168)
* Phenylacetate degradation, phenylaxetate => acetyl-CoA/succinyl-CoA (M00878)

Related pathways
* Glycolysis / Gluconeogenesis; Citrate cycle (TCA cycle); Pentose phosphate pathway; Pentose and glucuronate interconversions; Fructose and mannose metabolism; Ascorbate and aldarate metabolism; Purine metabolism; Glycine, serine and threonine metabolism; Lysine biosynthesis; Lysine degradation; Tyrosine metabolism; Phenylalanine metabolism; Chlorocyclohexane and chlorobenzene degradation; Benzoate degradation; Fluorobenzoate degradation; Phosphonate and phosphinate metabolism; Inositol phosphate metabolism; Pyruvate metabolism; Toluene degradation; Chloroalkane and chloroalkene degradation; Naphthalene degradation; Aminobenzoate degradation; Glyoxylate and dicarboxylate metabolism; Nitrotoluene degradation; Methane metabolism; Carbon fixation by Calvin cycle; Other carbon fixation pathways; Vitamin B6 metabolism; Nicotinate and nicotinamide metabolism; Pinene, camphor and geraniol degradation; Nitrogen metabolism; Sulfur metabolism; Caprolactam degradation; Steroid degradation
